One subsystem of FNEB7-bin-2 (celawson87/reverseEcology), a genome-scale metabolic model of an organism or community that the file does not name: 9 reactions and 5 genes.
The model file names no subsystems; reactions are grouped by the subsystem or pathway that their identifiers have in BiGG, VMH, KEGG or MetaCyc, so a group may be only a fragment of its pathway.

1. 2 amino 4 hydroxy 6 D erythro 1 2 3 trihydroxypropyl 7 8 dihydropteridine glycolaldehyde lyase, EC 4.1.2.25
   Dihydroneopterin ⇌ Glycolaldehyde + 6-hydroxymethyl dihydropterin  (cytosol)
   Genes: FNEB7-bin-2_CDS_2400

2. ATP 2 amino 4 hydroxy 6 hydroxymethyl 7 8 dihydropteridine 6 pyrophosphotransferase, EC 2.7.6.3
   ATP + 6-hydroxymethyl dihydropterin ⇌ AMP + H+ + 2-Amino-4-hydroxy-6-hydroxymethyl-7-8-dihydropteridinediphosphate  (cytosol)
   Genes: FNEB7-bin-2_CDS_2401

3. 2 amino 4 hydroxy 6 hydroxymethyl 7 8 dihydropteridine diphosphate 4 aminobenzoate 2 amino 4 hydroxydihydropteridine 6 methenyltransferase, EC 2.5.1.15
   ABEE + 2-Amino-4-hydroxy-6-hydroxymethyl-7-8-dihydropteridinediphosphate → PPi + H+ + Dihydropteroate  (cytosol)
   Genes: FNEB7-bin-2_CDS_2399

4. 2 amino 4 hydroxy 6 hydroxymethyl 7 8 dihydropteridine 4 aminobenzoate 2 amino 4 hydroxydihydropteridine 6 methenyltransferase, EC 2.5.1.15
   ABEE + 6-hydroxymethyl dihydropterin ⇌ H2O + Dihydropteroate  (cytosol)
   Genes: FNEB7-bin-2_CDS_2399

5. chorismate:L-glutamine aminotransferase, EC 2.6.1.85
   L-Glutamine + Chorismate ⇌ L-Glutamate + ADC  (cytosol)
   Genes: FNEB7-bin-2_CDS_1661 or FNEB7-bin-2_CDS_1661

6. GTP 8 9 hydrolase, EC 3.5.4.16
   H2O + GTP → Formamidopyrimidine nucleoside triphosphate  (cytosol)
   Genes: FNEB7-bin-2_CDS_2398

7. formamidopyrimidine nucleoside triphosphate amidohydrolase, EC 3.5.4.16
   H2O + Formamidopyrimidine nucleoside triphosphate ⇌ Formate + H+ + 2,5-Diaminopyrimidine nucleoside triphosphate  (cytosol)
   Genes: FNEB7-bin-2_CDS_2398

8. 2 5 Diaminopyrimidine nucleoside triphosphate mutase, EC 3.5.4.16
   2,5-Diaminopyrimidine nucleoside triphosphate ⇌ 2,5-Diamino-6-(5'-triphosphoryl-3',4'-trihydroxy-2'-oxopentyl)- amino-4-oxopyrimidine  (cytosol)
   Genes: FNEB7-bin-2_CDS_2398

9. 2 Amino 4 hydroxy 6 erythro 1 2 3 trihydroxypropyl dihydropteridine triphosphate hydrolase, EC 3.5.4.16
   2,5-Diamino-6-(5'-triphosphoryl-3',4'-trihydroxy-2'-oxopentyl)- amino-4-oxopyrimidine → H2O + 7,8-Dihydroneopterin 3'-triphosphate  (cytosol)
   Genes: FNEB7-bin-2_CDS_2398

Genes: FNEB7-bin-2_CDS_2399, FNEB7-bin-2_CDS_2400, FNEB7-bin-2_CDS_2398, FNEB7-bin-2_CDS_2401, FNEB7-bin-2_CDS_1661

Subsystem: Folate biosynthesis